Path2Models BMID000000142589: Alanine, aspartate and glutamate metabolism
Organism: Streptococcus dysgalactiae subsp. equisimilis AC-2713
22 reactions and 15 genes.
The model assigns no subsystems; reactions are grouped by the KEGG pathway of their KEGG reaction, so a group may be only a fragment of its pathway. Arrows are two-way because the pipeline did not curate directions.

- H2O + L-glutamine zwitterion + 5-phosphoribosyl diphosphate <-> diphosphate(3-) + 5-phosphonato-D-ribosylaminium(1-) + L-glutamate in the intracellular. 5-phosphoribosylamine:diphosphate phospho-alpha-D-ribosyltransferase (glutamate-amidating) (EC 2.4.2.14), encoded by SDSE_0048.
- H2O + 2 ATP + L-glutamine zwitterion + bicarbonate <-> 2 H(+) + carbamoyl phosphate(2-) + 2 ADP + L-glutamate + phosphate in the intracellular. hydrogen-carbonate:L-glutamine amido-ligase (ADP-forming, carbamate-phosphorylating) (EC 6.3.5.5), encoded by SDSE_0835 or SDSE_0836.
- H(+) + N-carbamoyl-L-aspartate(2-) + phosphate <-> carbamoyl phosphate(2-) + L-aspartate(1-) in the intracellular. carbamoyl-phosphate:L-aspartate carbamoyltransferase (EC 2.1.3.2), encoded by SDSE_0834.
- H(+) + IMP(2-) + L-aspartate(1-) + GTP <-> 2 H(+) + GDP(2-) + N(6)-(1,2-dicarboxylatoethyl)-AMP(4-) + phosphate in the intracellular. IMP:L-aspartate ligase (GDP-forming) (EC 6.3.4.4), encoded by SDSE_0170.
- AMP + fumarate(2-) <-> N(6)-(1,2-dicarboxylatoethyl)-AMP(4-) in the intracellular. N6-(1,2-dicarboxyethyl)AMP AMP-lyase (fumarate-forming) (EC 4.3.2.2), encoded by SDSE_0058.
- H(+) + diphosphate(3-) + AMP + L-asparagine zwitterion <-> NH4(+) + ATP + L-aspartate(1-) in the intracellular. L-aspartate:ammonia ligase (AMP-forming) (EC 6.3.1.1, 6.3.5.4), encoded by SDSE_1645 or SDSE_1933.
- NH4(+) + L-aspartate(1-) <-> L-asparagine zwitterion + H2O in the intracellular. L-Asparagine amidohydrolase (EC 3.5.1.1, 3.5.1.38, 3.5.5.4), encoded by SDSE_1933 or SDSE_1645.
- H2O + ATP + L-glutamine zwitterion + L-aspartate(1-) <-> H(+) + diphosphate(3-) + AMP + L-asparagine zwitterion + L-glutamate in the intracellular. L-aspartate:L-glutamine amido-ligase (AMP-forming) (EC 6.3.5.4), encoded by SDSE_1645 or SDSE_1933.
- pyruvate + L-glutamate <-> 2-oxoglutarate + L-alanine zwitterion in the intracellular. L-Alanine:2-oxoglutarate aminotransferase (EC 2.6.1.2), encoded by SDSE_1930.
- H2O + NADP(+) + L-glutamate <-> H(+) + NH4(+) + 2-oxoglutarate + NADPH in the intracellular. L-Glutamate:NADP+ oxidoreductase (deaminating) (EC 1.4.1.13, 1.4.1.2, 1.4.1.3, 1.4.1.4), encoded by SDSE_0863.
- H2O + NAD(+) + L-glutamate <-> H(+) + NADH(2-) + NH4(+) + 2-oxoglutarate in the intracellular. L-glutamate:NAD+ oxidoreductase (deaminating) (EC 1.4.1.2, 1.4.1.3, 1.4.1.4), encoded by SDSE_0863.
- H(+) + NADH(2-) + 2-oxoglutarate + L-glutamine zwitterion <-> NAD(+) + 2 L-glutamate in the intracellular. L-glutamate:NAD+ oxidoreductase (transaminating) (EC 1.4.1.14), encoded by SDSE_0863.
- H(+) + L-glutamine zwitterion + ADP + phosphate <-> NH4(+) + ATP + L-glutamate in the intracellular. L-Glutamate:ammonia ligase (ADP-forming) (EC 6.3.1.2), encoded by SDSE_2019.
- L-glutamine zwitterion + beta-D-fructofuranose 6-phosphate(2-) <-> 2-ammonio-2-deoxy-D-glucopyranose 6-phosphate(1-) + L-glutamate in the intracellular. L-glutamine:D-fructose-6-phosphate isomerase (deaminating) (EC 2.6.1.16), encoded by SDSE_1128 or SDSE_1485.
- H2O + L-glutamine zwitterion <-> NH4(+) + L-glutamate in the intracellular. L-Glutamine amidohydrolase (EC 1.4.1.13, 1.4.7.1, 3.5.1.2, 3.5.1.38, 4.3.3.6, 6.3.5.4, 6.3.5.5), encoded by SDSE_2019.
- H(+) + 2-oxoglutarate + L-glutamine zwitterion + NADPH <-> NADP(+) + 2 L-glutamate in the intracellular. L-Glutamate:NADP+ oxidoreductase (transaminating) (EC 1.4.1.13), encoded by SDSE_0863.
- 2 H(+) + succinate(2-) + NADPH <-> 4-oxobutanoate + H2O + NADP(+) in the intracellular. Succinate-semialdehyde:NADP+ oxidoreductase (EC 1.2.1.16, 1.2.1.79), encoded by SDSE_1177.
- 2 H(+) + NADH(2-) + succinate(2-) <-> 4-oxobutanoate + H2O + NAD(+) in the intracellular. Succinate-semialdehyde:NAD+ oxidoreductase (EC 1.2.1.16, 1.2.1.24), encoded by SDSE_1177.
- H2O + L-alanine zwitterion + NAD(+) <-> H(+) + NADH(2-) + NH4(+) + pyruvate in the intracellular. L-Alanine:NAD+ oxidoreductase (deaminating) (EC 1.4.1.1), encoded by SDSE_1930.
- 3 H(+) + carbamoyl phosphate(2-) + 2 ADP + phosphate <-> CO(2) + NH4(+) + H2O + 2 ATP in the intracellular. Carbon-dioxide:ammonia ligase (ADP-forming,carbamate-phosphorylating) (EC 6.3.4.16), encoded by SDSE_1646.
- pyruvate + glycine <-> L-alanine zwitterion + glyoxylate in the intracellular. L-Alanine:glyoxylate aminotransferase (EC 2.6.1.44), encoded by SDSE_1930.
- pyruvate + L-aspartate(1-) <-> L-alanine zwitterion + oxaloacetate in the intracellular. L-alanine:oxaloacetate aminotransferase (EC 2.6.1.12), encoded by SDSE_1930.